Enterobacter_3 (cgj-tang/MAMBO_MCMC_run): Inositol phosphate metabolism
Organism: Enterobacter sp. 638
6 reactions and 4 genes.
The model file names no subsystems; reactions are grouped by the subsystem or pathway that their identifiers have in BiGG, VMH, KEGG or MetaCyc, so a group may be only a fragment of its pathway.

1. 1D myo Inositol 1 phosphate phosphohydrolase, EC 3.1.3.25
   H2O + Inositol 1-phosphate => Phosphate + L-Inositol  (cytosol_0)
   Genes: fig|399742.10.peg.3181

2. 1-phosphatidyl-1D-myo-inositol-3,4-bisphosphate 4-phosphohydrolase, EC 3.1.3.66
   H2O + 1-Phosphatidyl-1D-myo-inositol 3,4-bisphosphate <=> Phosphate + H+ + 1-Phosphatidyl-1D-myo-inositol 3-phosphate  (cytosol_0)
   Genes: fig|399742.10.peg.521

3. D-myo-Inositol-3,4-bisphosphate 4-phosphohydrolase, EC 3.1.3.66
   H2O + Inositol 3,4-bisphosphate <=> Phosphate + 2 H+ + Inositol 3-phosphate  (cytosol_0)
   Genes: fig|399742.10.peg.521

4. myo inositol hexakisphosphate 4 phosphohydrolase, EC 3.1.3.26, 3.1.3.62
   H2O + Phytate <=> Phosphate + H+ + Inositol 1,2,3,5,6-pentakisphosphate  (cytosol_0)
   Genes: fig|399742.10.peg.674

5. 1D myo Inositol 4 phosphate phosphohydrolase, EC 3.1.3.25
   H2O + Inositol 4-phosphate => Phosphate + L-Inositol  (cytosol_0)
   Genes: fig|399742.10.peg.3181

6. ATP:1D-myo-inositol-1,4,5-trisphosphate 3-phosphotransferase, EC 2.7.1.127
   ATP + Ins(1,4,5)P3 <=> ADP + Inositol 1,3,4,5-tetrakisphosphate  (cytosol_0)
   Genes: fig|399742.10.peg.1569